One subsystem of Lactobacillus reuteri strain 105d (Tjmoutinho/Lactobacillus), a genome-scale metabolic model of Limosilactobacillus reuteri: 8 reactions and 14 genes.
The model file names no subsystems; reactions are grouped by the subsystem or pathway that their identifiers have in BiGG, VMH, KEGG or MetaCyc, so a group may be only a fragment of its pathway.

- 2 Cytochrome c3+ + D-Lactate <-> Pyruvate + 2 H+ + 2 Cytochrome c2+ in the cytosol. (R)-Lactate:ferricytochrome-c 2-oxidoreductase (EC 1.1.2.4), encoded by 1598_._343_._peg_._1161 or 1598_._343_._peg_._1818 or 1598_._343_._peg_._260 or 1598_._343_._peg_._317.
- H2O + ATP + Pyruvate -> Phosphate + AMP + Phosphoenolpyruvate + 3 H+ in the cytosol. ATP:pyruvate,water phosphotransferase (EC 2.7.9.2), encoded by 1598_._343_._peg_._801.
- NAD + D-Lactate <-> NADH + Pyruvate + H+ in the cytosol. (R)-Lactate:NAD+ oxidoreductase (EC 1.1.1.28), encoded by (1598_._343_._peg_._1161 or 1598_._343_._peg_._1818 or 1598_._343_._peg_._260 or 1598_._343_._peg_._317) or (1598_._343_._peg_._1161 or 1598_._343_._peg_._1818 or 1598_._343_._peg_._260 or 1598_._343_._peg_._317).
- 2 Cytochrome c3+ + L-Lactate <-> Pyruvate + 2 H+ + 2 Cytochrome c2+ in the cytosol. (S)-Lactate:ferricytochrome-c 2-oxidoreductase (EC 1.1.2.3), encoded by 1598_._343_._peg_._122 or 1598_._343_._peg_._1608 or 1598_._343_._peg_._2110 or 1598_._343_._peg_._505 or 1598_._343_._peg_._847.
- Oxaloacetate + H+ -> CO2 + Pyruvate in the cytosol. oxaloacetate carboxy-lyase (pyruvate-forming) (EC 1.1.1.38, 1.1.1.40, 4.1.1.112), encoded by 1598_._343_._peg_._2103.
- NAD + L-Malate -> NADH + CO2 + Pyruvate in the cytosol. (S)-malate:NAD+ oxidoreductase (decarboxylating) (EC 1.1.1.38, 1.1.1.39), encoded by 1598_._343_._peg_._66.
- PPi + Acetate <-> Phosphate + Acetylphosphate in the cytosol. diphosphate:acetate phosphotransferase (EC 2.7.2.12), encoded by 1598_._343_._peg_._1443.
- L-Lactate <-> Formate + Acetaldehyde in the cytosol. (S)-lactate acetaldehyde-lyase (formate-forming) (EC 4.1.2.36), encoded by 1598_._343_._peg_._1047.

Genes: 1598_._343_._peg_._1161, 1598_._343_._peg_._1818, 1598_._343_._peg_._260, 1598_._343_._peg_._317, 1598_._343_._peg_._801, 1598_._343_._peg_._2103, 1598_._343_._peg_._122, 1598_._343_._peg_._1608, 1598_._343_._peg_._2110, 1598_._343_._peg_._505, 1598_._343_._peg_._847, 1598_._343_._peg_._66, 1598_._343_._peg_._1443, 1598_._343_._peg_._1047

Subsystem: Pyruvate metabolism